blankName (saracardoso/Metabolic_Models): Nicotinate and nicotinamide metabolism
Organism: Homo sapiens
32 reactions and 48 genes.

- isocitrate + NADP+ => AKG + CO2 + NADPH in the peroxisome. MAR00712 (EC 1.1.1.42), encoded by IDH1 or IDH2. PMID 15173171, 10521434. KEGG R00267; MetaNetX MNXR115983.
- 2 ferricytochrome B5 + NADH => 2 ferrocytochrome B5 + H+ + NAD+ in the cytosol. MAR03992 (EC 1.6.2.2), encoded by CYB5R4 or CYB5R3 or CYB5R1 or CYB5R2 or CYB5R5. PMID 2500149, 6841358, 7294831, 8143727. KEGG R00100; MetaNetX MNXR106388. Closed in the default model.
- 3-hydroxyanthranilate + O2 => 2-amino-3-carboxymuconate semialdehyde + H+ in the cytosol. MAR04228 (EC 1.13.11.6), encoded by HAAO. PMID 12007609. KEGG R02665; MetaNetX MNXR94889.
- H2O + NAD+ => AMP + 2 H+ + nicotinamide D-ribonucleotide in the cytosol. MAR04263 (EC 3.6.1.22), encoded by NUDT12. Closed in the default model.
- H2O + nicotinamide D-ribonucleotide => H+ + NH3 + nicotinate ribonucleotide in the cytosol. MAR04259 (EC 3.5.1.42), no gene assigned. PMID 7021549. KEGG R02322; MetaNetX MNXR101969. Closed in the default model.
- H2O + nicotinate ribonucleotide => nicotinate D-ribonucleoside + Pi in the cytosol. MAR04252 (EC 3.1.3.5), encoded by ACP3 or NT5C2 or NT5C1A or NT5C3A or NT5C or NT5E or NT5C3B or RBAK or NT5C1B or NT5M or NT5C1B-RDH14. PMID 11690631, 17405878, 6284244, 7999131. KEGG R03346; MetaNetX MNXR102027.
- ATP + nicotinate D-ribonucleoside => ADP + H+ + nicotinate ribonucleotide in the cytosol. MAR04253, encoded by NMRK2 or NMRK1. KEGG R03347; MetaNetX MNXR101960. Closed in the default model.
- H+ + nicotinate + PRPP <=> nicotinate ribonucleotide + PPi in the cytosol. MAR04254 (EC 2.4.2.11), encoded by NAPRT. PMID 17604275. KEGG R01724; MetaNetX MNXR101909, MNXR101910.
- ATP + H+ + nicotinate ribonucleotide <=> deamido-NAD + PPi in the cytosol. MAR04257 (EC 2.7.7.1, 2.7.7.18), encoded by NMNAT2 or NMNAT3 or NMNAT1. KEGG R03005; MetaNetX MNXR101978.
- deamido-NAD + H2O => AMP + 2 H+ + nicotinate ribonucleotide in the cytosol. MAR04255 (EC 3.6.1.22, 3.6.1.9), encoded by NUDT12 or ENPP3 or ENPP1. PMID 11579996, 11946484. KEGG R03004; MetaNetX MNXR97624. Closed in the default model.
- ATP + deamido-NAD + glutamine + H2O => AMP + glutamate + H+ + NAD+ + PPi in the cytosol. MAR04260 (EC 6.3.5.1), encoded by NADSYN1. PMID 11947665, 12547821, 2107886. Rhea 24385, 24384; KEGG R00257; MetaNetX MNXR97678. Closed in the default model.
- ATP + deamido-NAD + NH3 => AMP + NAD+ + PPi in the cytosol. MAR04261 (EC 6.3.5.1), encoded by NADSYN1. KEGG R00189; MetaNetX MNXR101897.
- nicotinate D-ribonucleoside + Pi => H+ + nicotinate + ribose-1-phosphate in the cytosol. MAR04662 (EC 2.4.2.1), encoded by PNP. PMID 2301, 37803. KEGG R02295; MetaNetX MNXR102011.
- H+ + nicotinamide + ribose-1-phosphate <=> nicotinamide ribonucleoside + Pi in the cytosol. MAR08791 (EC 2.4.2.1), encoded by PNP. MetaNetX MNXR103048.
- ATP + nicotinamide ribonucleoside => ADP + H+ + nicotinamide D-ribonucleotide in the cytosol. MAR04265 (EC 2.7.1.22), encoded by NMRK2 or NMRK1.
- nicotinamide D-ribonucleotide + PPi => H+ + nicotinamide + PRPP in the cytosol. MAR04262 (EC 2.4.2.12), encoded by NAMPT. PMID 12555668, 1443581, 14612543, 4344987, 6176238. Rhea 16152, 16149; KEGG R01271; MetaNetX MNXR101911. Closed in the default model.
- nicotinamide + SAM => 1-methylnicotinamide + SAH in the cytosol. MAR07676 (EC 2.1.1.1), encoded by NNMT. Rhea 23885, 23884; KEGG R01269; MetaNetX MNXR101981.
- 2 H+ + PRPP + quinolinate => CO2 + nicotinate ribonucleotide + PPi in the cytosol. MAR04251 (EC 2.4.2.19), encoded by QPRT. PMID 17868694. Rhea 12735, 12733; KEGG R03348; MetaNetX MNXR101980. Closed in the default model.
- H2O + nicotinamide D-ribonucleotide => nicotinamide ribonucleoside + Pi in the cytosol. MAR04264 (EC 3.1.3.5), encoded by ACP3 or NT5C2 or NT5C1A or NT5C3A or NT5C or NT5E or NT5C3B or NT5C1B or NT5M or NT5C1B-RDH14. Closed in the default model.
- ATP + H+ + nicotinamide D-ribonucleotide => NAD+ + PPi in the cytosol. Nicotinamide-Nucleotide Adenylyltransferase (EC 2.7.4.6), encoded by NMNAT2 or NMNAT3. MetaNetX MNXR95841.
- ATP + H+ + nicotinamide D-ribonucleotide => NAD+ + PPi in the mitochondria. MAR04267 (EC 2.7.7.1), encoded by NMNAT2 or NMNAT3 or NMNAT1. Closed in the default model.
- ATP + NAD+ => ADP + H+ + NADP+ in the cytosol. MAR04269 (EC 2.7.1.23), encoded by NADK or NADK2. PMID 11594753. Rhea 18630, 18629; KEGG R00104; MetaNetX MNXR101882.
- H2O + NADP+ => NAD+ + Pi in the cytosol. MAR04270 (EC 3.1.3.2), encoded by ACP3 or ACP5 or ACP4 or ACP1 or PXYLP1 or ACP6 or ACP7. Rhea 28051, 28050; KEGG R00118. Closed in the default model.
- ATP + H+ + nicotinate ribonucleotide => deamido-NAD + PPi in the nucleus. MAR04276 (EC 2.7.7.1), encoded by NMNAT1. KEGG R03005; MetaNetX MNXR101978. Closed in the default model.
- ATP + deamido-NAD + NH3 => AMP + NAD+ + PPi in the nucleus. MAR04278 (EC 6.3.5.1), encoded by NADSYN1. KEGG R00189; MetaNetX MNXR101897. Closed in the default model.
- H2O + NAD+ => ADP-ribose + H+ + nicotinamide in the extracellular. MAR07142 (EC 3.2.2.5), encoded by CD38 or BST1. KEGG R00102; MetaNetX MNXR101888. Closed in the default model.
- H2O + NAD+ => ADP-ribose + H+ + nicotinamide in the cytosol. MAR07143 (EC 3.2.2.5), encoded by CD38 or BST1. KEGG R00102; MetaNetX MNXR101888. Closed in the default model.
- [protein]-L-arginine + NAD+ => [protein]-omega-N-(ADP-D-ribosyl)-L-arginine + H+ + nicotinamide in the cytosol. MAR07623 (EC 2.4.2.31), encoded by SIRT6 or ART4 or ART1 or ART3 or ART5. KEGG R00555; MetaNetX MNXR106580. Closed in the default model.
- [protein]-L-arginine + H2O + NAD+ => [protein] + H+ + N(omega)-(ADP-D-ribosyl)-L-arginine + nicotinamide in the cytosol. MAR07625 (EC 2.4.2.31), encoded by SIRT6 or ART4 or ART1 or ART3 or ART5. KEGG R00555; MetaNetX MNXR106580. Closed in the default model.
- H2O + NADP+ => ADP-ribose-2-phosphate + H+ + nicotinamide in the cytosol. MAR07627 (EC 3.2.2.5), encoded by CD38 or BST1. KEGG R00119; MetaNetX MNXR106397. Closed in the default model.
- H2O + NADP+ => ADP-ribose-2-phosphate + H+ + nicotinamide in the extracellular. MAR08788 (EC 3.2.2.5), encoded by CD38 or BST1. KEGG R00119; MetaNetX MNXR101895.
- ATP + H+ + nicotinamide D-ribonucleotide => NAD+ + PPi in the nucleus. MAR08790 (EC 2.7.7.1), encoded by NMNAT1. MetaNetX MNXR95841. Closed in the default model.